Cardiolipin Biosynthesis CL(i-12:0/a-17:0/a-13:0/i-21:0) (SMP0050124, PW051032)

Organism: Homo sapiens
Category: Disease

Description:
Cardiolipin (CL) is an important component of the inner mitochondrial membrane where it constitutes about 20% of the total lipid composition. It is essential for the optimal function of numerous enzymes that are involved in mitochondrial energy metabolism. (Wikipedia) Cardiolipin biosynthesis occurs mainly in the mitochondria, but there also exists an alternative synthesis route for CDP-diacylglycerol that takes place in the endoplasmic reticulum. This second route may supplement this pathway. All membrane-localized enzymes are coloured dark green in the image. First, dihydroxyacetone phosphate (or glycerone phosphate) from glycolysis is used by the cytosolic enzyme glycerol-3-phosphate dehydrogenase [NAD(+)] to synthesize sn-glycerol 3-phosphate. Second, the mitochondrial outer membrane enzyme glycerol-3-phosphate acyltransferase esterifies an acyl-group to the sn-1 position of sn-glycerol 3-phosphate to form 1-acyl-sn-glycerol 3-phosphate (lysophosphatidic acid or LPA). Third, the enzyme 1-acyl-sn-glycerol-3-phosphate acyltransferase converts LPA into phosphatidic acid (PA or 1,2-diacyl-sn-glycerol 3-phosphate) by esterifying an acyl-group to the sn-2 position of the glycerol backbone. PA is then transferred to the inner mitochondrial membrane to continue cardiolipin synthesis. Fourth, magnesium-dependent phosphatidate cytidylyltransferase catalyzes the conversion of PA into CDP-diacylglycerol. Fifth, CDP-diacylglycerol--glycerol-3-phosphate 3-phosphatidyltransferase synthesizes phosphatidylglycerophosphate (PGP). Sixth, phosphatidylglycerophosphatase and protein-tyrosine phosphatase dephosphorylates PGP to form phosphatidylglycerol (PG). Last, cardiolipin synthase catalyzes the synthesis of cardiolipin by transferring a phosphatidyl group from a second CDP-diacylglycerol to PG. It requires a divalent metal cation cofactor. Newly synthesized cardiolipins undergo remodeling, a process carried out by the enzyme tafazzin. A mutated tafazzin gene disrupts this post-synthetic remodeling and causes Barth syndrome (BTHS), an X-linked human disease (PMID: 16973164). BTHS patients seem to lack acyl specificity and consequently, many potential cardiolipin species can exist (PMID: 16226238).

Steps:
1. NADH + Dihydroxyacetone phosphate + Hydrogen Ion => NAD + Glycerol 3-phosphate; enzyme: Glycerol-3-phosphate dehydrogenase [NAD(+)], cytoplasmic (GPD1)
2. Isododecanoyl-CoA + Glycerol 3-phosphate => Coenzyme A + LPA(i-12:0/0:0); enzyme: Glycerol-3-phosphate acyltransferase 1, mitochondrial (GPAM)
3. LPA(i-12:0/0:0) + Anteisoheptadecanoyl-CoA => Coenzyme A + PA(i-12:0/a-17:0); enzyme: 1-acyl-sn-glycerol-3-phosphate acyltransferase epsilon (AGPAT5)
4. Cytidine triphosphate + PA(i-12:0/a-17:0) => CDP-DG(i-12:0/a-17:0) + Pyrophosphate; enzyme: Phosphatidate cytidylyltransferase 2 (CDS2); EC 2.7.7.41
5. CDP-DG(i-12:0/a-17:0) + Glycerol 3-phosphate => Cytidine monophosphate + PGP(i-12:0/a-17:0); enzyme: CDP-diacylglycerol--glycerol-3-phosphate 3-phosphatidyltransferase, mitochondrial (PGS1); EC 2.7.8.5
6. Water + PGP(i-12:0/a-17:0) => Phosphate + PG(i-12:0/a-17:0); enzyme: Phosphatidylglycerophosphatase and protein-tyrosine phosphatase 1 (PTPMT1)
7. CDP-DG(a-13:0/i-21:0) + PG(i-12:0/a-17:0) => Cytidine monophosphate + CL(i-12:0/a-17:0/a-13:0/i-21:0); enzyme: Cardiolipin synthase (CRLS1)

Linked pathways:
Glycolysis via Dihydroxyacetone phosphate

Proteins:
Phosphatidate cytidylyltransferase 2 (CDS2, O95674); Cardiolipin synthase (CRLS1, Q9UJA2); CDP-diacylglycerol--glycerol-3-phosphate 3-phosphatidyltransferase, mitochondrial (PGS1, Q32NB8); Glycerol-3-phosphate acyltransferase 1, mitochondrial (GPAM, Q9HCL2); Glycerol-3-phosphate dehydrogenase [NAD(+)], cytoplasmic (GPD1, P21695); Phosphatidylglycerophosphatase and protein-tyrosine phosphatase 1 (PTPMT1, Q8WUK0); 1-acyl-sn-glycerol-3-phosphate acyltransferase epsilon (AGPAT5, Q9NUQ2)

Metabolites:
Anteisoheptadecanoyl-CoA; CDP-DG(a-13:0/i-21:0); CDP-DG(i-12:0/a-17:0); CL(i-12:0/a-17:0/a-13:0/i-21:0); Coenzyme A; Cytidine monophosphate; Cytidine triphosphate; Dihydroxyacetone phosphate; Glycerol 3-phosphate; Hydrogen Ion; Isododecanoyl-CoA; LPA(i-12:0/0:0); NAD; NADH; PA(i-12:0/a-17:0); PG(i-12:0/a-17:0); PGP(i-12:0/a-17:0); Phosphate; Pyrophosphate; Water

References:
PMID 16678169, PMID 21173190, PMID 22409430, PMID 18238778, PMID 16460752, PMID 24549054, PMID 7772607, PMID 14702039, PMID 17974005